A KEGG organism pathway
Organism: Rossellomorea sp. DA94 (Prokaryotes > Bacteria > Bacilli > Rossellomorea)
Derived from the reference map by orthology, which does not show that the pathway is active here.
Only part of this genome's gene assignments is listed here.

Genes:
  ligA (P8596_01865): DNA ligase (NAD+) [K01972; EC 6.5.1.2]
  dnaE (P8596_17245): DNA polymerase III subunit alpha [K02337; EC 2.7.7.7]
  dnaN (P8596_00010): DNA polymerase III subunit beta [K02338; EC 2.7.7.7]
  holA (P8596_16135): DNA polymerase III subunit delta [K02340; EC 2.7.7.7]
  holB (P8596_00225): DNA polymerase III subunit delta' [K02341; EC 2.7.7.7]
  dnaX (P8596_00145): DNA polymerase III subunit gamma/tau [K02343; EC 2.7.7.7]
  ssb (P8596_23745): single-strand DNA-binding protein [K03111]
  mutS (P8596_10695): DNA mismatch repair protein MutS [K03555]
  mutL (P8596_10700): DNA mismatch repair protein MutL [K03572]
  xseA (P8596_15205): exodeoxyribonuclease VII large subunit [K03601; EC 3.1.11.6]
  xseB (P8596_15200): exodeoxyribonuclease VII small subunit [K03602; EC 3.1.11.6]
  recJ (P8596_16445): single-stranded-DNA-specific exonuclease [K07462; EC 3.1.-.-]

Name of this pathway: Mismatch repair - Rossellomorea sp. DA94
KEGG pathway rod03430
Class: Genetic Information Processing > Replication and repair

DNA mismatch repair (MMR) is a highly conserved biological pathway that plays a key role in maintaining genomic stability. MMR corrects DNA mismatches generated during DNA replication, thereby preventing mutations from becoming permanent in dividing cells. MMR also suppresses homologous recombination and was recently shown to play a role in DNA damage signaling. Defects in MMR are associated with genome-wide instability, predisposition to certain types of cancer including HNPCC, resistance to certain chemotherapeutic agents, and abnormalities in meiosis and sterility in mammalian systems. The Escherichia coli MMR pathway has been extensively studied and is well characterized. In E. coli, the mismatch-activated MutS-MutL-ATP complex licenses MutH to incise the nearest unmethylated GATC sequence. UvrD and an exonuclease generate a gap. This gap is filled by pol III and DNA ligase. The GATC sites are then methylated by Dam. Several human MMR proteins have been identified based on their homology to E. coli MMR proteins. These include human homologs of MutS and MutL. Although E. coli MutS and MutL proteins are homodimers, human MutS and MutL homologs are heterodimers. The role of hemimethylated dGATC sites as a signal for strand discrimination is not conserved from E. coli to human. Human MMR is presumed to be nick-directed in vivo, and is thought to discriminate daughter and template strands using a strand-specific nick.
